# Fatty acid degradation - Burkholderiales bacterium GJ-E10
KEGG pathway bbag00071
Organism: Burkholderiales bacterium GJ-E10 (Prokaryotes > Bacteria > Betaproteobacteria > unclassified Burkholderiales)
Projected from a reference pathway through KEGG orthologs, so not all of it need apply to this organism.
Only part of this genome's gene assignments is listed here.
Class: Metabolism > Lipid metabolism

[Reactions]
* (S)-3-Hydroxyhexadecanoyl-CoA <=> 3-Oxopalmitoyl-CoA. (S)-3-Hydroxyhexadecanoyl-CoA + NAD+ <=> 3-Oxopalmitoyl-CoA + NADH + H+ (R04737, EC 1.1.1.35). Catalysed by 3-hydroxyacyl-CoA dehydrogenase: E1O_26220.
* 3-Oxopalmitoyl-CoA <=> Tetradecanoyl-CoA + Acetyl-CoA. Tetradecanoyl-CoA + Acetyl-CoA <=> CoA + 3-Oxopalmitoyl-CoA (R03991, EC 2.3.1.16). Catalysed by acetyl-CoA acyltransferase: E1O_26210.
* (S)-3-Hydroxytetradecanoyl-CoA <=> 3-Oxotetradecanoyl-CoA. (S)-3-Hydroxytetradecanoyl-CoA + NAD+ <=> 3-Oxotetradecanoyl-CoA + NADH (R04739, EC 1.1.1.35). Catalysed by 3-hydroxyacyl-CoA dehydrogenase: E1O_26220.
* 3-Oxotetradecanoyl-CoA <=> Lauroyl-CoA + Acetyl-CoA. Lauroyl-CoA + Acetyl-CoA <=> CoA + 3-Oxotetradecanoyl-CoA (R03858, EC 2.3.1.16). Catalysed by acetyl-CoA acyltransferase: E1O_26210.
* (S)-3-Hydroxydodecanoyl-CoA <=> 3-Oxododecanoyl-CoA. (S)-3-Hydroxydodecanoyl-CoA + NAD+ <=> 3-Oxododecanoyl-CoA + NADH + H+ (R04741, EC 1.1.1.35). Catalysed by 3-hydroxyacyl-CoA dehydrogenase: E1O_26220.
* 3-Oxododecanoyl-CoA <=> Decanoyl-CoA + Acetyl-CoA. Decanoyl-CoA + Acetyl-CoA <=> CoA + 3-Oxododecanoyl-CoA (R04742, EC 2.3.1.16). Catalysed by acetyl-CoA acyltransferase: E1O_26210.
* (S)-Hydroxydecanoyl-CoA <=> 3-Oxodecanoyl-CoA. (S)-Hydroxydecanoyl-CoA + NAD+ <=> 3-Oxodecanoyl-CoA + NADH + H+ (R04743, EC 1.1.1.35). Catalysed by 3-hydroxyacyl-CoA dehydrogenase: E1O_26220.
* 3-Oxodecanoyl-CoA <=> Octanoyl-CoA + Acetyl-CoA. Octanoyl-CoA + Acetyl-CoA <=> CoA + 3-Oxodecanoyl-CoA (R03778, EC 2.3.1.16). Catalysed by acetyl-CoA acyltransferase: E1O_26210.
* (S)-3-Hydroxyoctanoyl-CoA <=> 3-Oxooctanoyl-CoA. (S)-3-Hydroxyoctanoyl-CoA + NAD+ <=> 3-Oxooctanoyl-CoA + NADH + H+ (R04745, EC 1.1.1.35). Catalysed by 3-hydroxyacyl-CoA dehydrogenase: E1O_26220.
* 3-Oxooctanoyl-CoA <=> Hexanoyl-CoA + Acetyl-CoA. Hexanoyl-CoA + Acetyl-CoA <=> CoA + 3-Oxooctanoyl-CoA (R04747, EC 2.3.1.16). Catalysed by acetyl-CoA acyltransferase: E1O_26210.
* (S)-Hydroxyhexanoyl-CoA <=> 3-Oxohexanoyl-CoA. (S)-Hydroxyhexanoyl-CoA + NAD+ <=> 3-Oxohexanoyl-CoA + NADH + H+ (R04748, EC 1.1.1.35). Catalysed by 3-hydroxyacyl-CoA dehydrogenase: E1O_26220.
* 3-Oxohexanoyl-CoA <=> Butanoyl-CoA + Acetyl-CoA. Acetyl-CoA + Butanoyl-CoA <=> CoA + 3-Oxohexanoyl-CoA (R01177, EC 2.3.1.16, 2.3.1.9). Catalysed by acetyl-CoA C-acetyltransferase: E1O_22700; acetyl-CoA acyltransferase: E1O_26210.
* (S)-3-Hydroxybutanoyl-CoA <=> Acetoacetyl-CoA. (S)-3-Hydroxybutanoyl-CoA + NAD+ <=> Acetoacetyl-CoA + NADH + H+ (R01975, EC 1.1.1.35). Catalysed by 3-hydroxyacyl-CoA dehydrogenase: E1O_26220.
* Acetoacetyl-CoA <=> Acetyl-CoA. 2 Acetyl-CoA <=> CoA + Acetoacetyl-CoA (R00238, EC 2.3.1.16, 2.3.1.9). Catalysed by acetyl-CoA C-acetyltransferase: E1O_22700; acetyl-CoA acyltransferase: E1O_26210.
* Hexadecanoic acid <=> Palmitoyl-CoA. ATP + Hexadecanoic acid + CoA <=> AMP + Palmitoyl-CoA + Diphosphate (R01280, EC 6.2.1.3). Catalysed by long-chain-fatty-acid---CoA ligase: E1O_03600.
* Primary alcohol <=> Aldehyde. Primary alcohol + NAD+ <=> Aldehyde + NADH + H+ (R00623, EC 1.1.1.1). Catalysed by alcohol dehydrogenase: E1O_13930.

[Modules complete in this genome]
* beta-Oxidation, acyl-CoA synthesis (M00086)
